2-Oxocarboxylic acid metabolism - Peribacillus psychrosaccharolyticus
KEGG pathway ppsr01210
Organism: Peribacillus psychrosaccharolyticus (Prokaryotes > Bacteria > Bacilli > Peribacillus)
Genes are placed on KEGG's reference pathway by orthology. The organism may not use every step.
Class: Pathway map

[Valine/isoleucine biosynthesis, pyruvate => valine / 2-oxobutanoate => isoleucine (module M00019, complete in this genome)]
Step 1: Pyruvate => (S)-2-Acetolactate. (S)-2-Acetolactate + CO2 <=> 2 Pyruvate (R00226, EC 2.2.1.6). Catalysed by acetolactate synthase I/II/III large subunit: ilvB (I6J18_18950); acetolactate synthase I/III small subunit: ilvN (I6J18_18955).
Step 2: (S)-2-Acetolactate <=> 3-Hydroxy-3-methyl-2-oxobutanoic acid (R05071, EC 1.1.1.86). Catalysed by ketol-acid reductoisomerase: ilvC (I6J18_18960).
Step 3: 3-Hydroxy-3-methyl-2-oxobutanoic acid => (R)-2,3-Dihydroxy-3-methylbutanoate. (R)-2,3-Dihydroxy-3-methylbutanoate + NADP+ <=> 3-Hydroxy-3-methyl-2-oxobutanoic acid + NADPH + H+ (R04440, EC 1.1.1.86). Catalysed by ketol-acid reductoisomerase: ilvC.
  Alternative to steps 2-3: (S)-2-Acetolactate => (R)-2,3-Dihydroxy-3-methylbutanoate. (R)-2,3-Dihydroxy-3-methylbutanoate + NADP+ <=> (S)-2-Acetolactate + NADPH + H+ (R04439, EC 1.1.1.86). Catalysed by ketol-acid reductoisomerase: ilvC.
Step 4: (R)-2,3-Dihydroxy-3-methylbutanoate => 3-Methyl-2-oxobutanoic acid. (R)-2,3-Dihydroxy-3-methylbutanoate <=> 3-Methyl-2-oxobutanoic acid + H2O (R04441, EC 4.2.1.9). Catalysed by dihydroxy-acid dehydratase: ilvD (I6J18_22140).
Step 5: 3-Methyl-2-oxobutanoic acid <=> L-Valine. L-Valine + 2-Oxoglutarate <=> 3-Methyl-2-oxobutanoic acid + L-Glutamate (R01214, EC 2.6.1.42). Catalysed by branched-chain amino acid aminotransferase: I6J18_03805.
Step 6: New starting compound: 2-Oxobutanoate => (S)-2-Aceto-2-hydroxybutanoate. Pyruvate + 2-Oxobutanoate <=> (S)-2-Aceto-2-hydroxybutanoate + CO2 (R08648, EC 2.2.1.6). Catalysed by acetolactate synthase I/II/III large subunit: ilvB; acetolactate synthase I/III small subunit: ilvN.
Step 7: (S)-2-Aceto-2-hydroxybutanoate <=> (R)-3-Hydroxy-3-methyl-2-oxopentanoate (R05069, EC 1.1.1.86). Catalysed by ketol-acid reductoisomerase: ilvC.
Step 8: (R)-3-Hydroxy-3-methyl-2-oxopentanoate => (R)-2,3-Dihydroxy-3-methylpentanoate. (R)-2,3-Dihydroxy-3-methylpentanoate + NADP+ <=> (R)-3-Hydroxy-3-methyl-2-oxopentanoate + NADPH + H+ (R05068, EC 1.1.1.86). Catalysed by ketol-acid reductoisomerase: ilvC.
Step 9: (R)-2,3-Dihydroxy-3-methylpentanoate => (S)-3-Methyl-2-oxopentanoic acid. (R)-2,3-Dihydroxy-3-methylpentanoate <=> (S)-3-Methyl-2-oxopentanoic acid + H2O (R05070, EC 4.2.1.9). Catalysed by dihydroxy-acid dehydratase: ilvD.
Step 10: (S)-3-Methyl-2-oxopentanoic acid <=> L-Isoleucine. L-Isoleucine + 2-Oxoglutarate <=> (S)-3-Methyl-2-oxopentanoic acid + L-Glutamate (R02199, EC 2.6.1.42). Catalysed by branched-chain amino acid aminotransferase: I6J18_03805.

[Citrate cycle, first carbon oxidation, oxaloacetate => 2-oxoglutarate (module M00010, complete in this genome)]
Step 1: Oxaloacetate + Acetyl-CoA => Citrate. Citrate + CoA <=> Acetyl-CoA + H2O + Oxaloacetate (R00351, EC 2.3.3.1, 2.3.3.5). Catalysed by citrate synthase: I6J18_00660, citZ (I6J18_18580).
Step 2: Citrate => Isocitrate. Citrate <=> cis-Aconitate + H2O (R01325, EC 4.2.1.3). Catalysed by aconitate hydratase: acnA (I6J18_05680). Then: Isocitrate <=> cis-Aconitate + H2O (R01900, EC 4.2.1.3). Catalysed by aconitate hydratase: acnA. Alternatively: Citrate <=> Isocitrate (R01324, EC 4.2.1.3). Catalysed by aconitate hydratase: acnA.
Step 3: Isocitrate => 2-Oxoglutarate. Isocitrate + NADP+ <=> Oxalosuccinate + NADPH + H+ (R01899, EC 1.1.1.42). Catalysed by isocitrate dehydrogenase: icd (I6J18_18585). Then: Oxalosuccinate <=> 2-Oxoglutarate + CO2 (R00268, EC 1.1.1.42). Catalysed by isocitrate dehydrogenase: icd. Alternatively: Isocitrate + NADP+ <=> 2-Oxoglutarate + CO2 + NADPH + H+ (R00267, EC 1.1.1.42). Catalysed by isocitrate dehydrogenase: icd.

[Ornithine biosynthesis, glutamate => ornithine (module M00028, complete in this genome)]
Step 1: L-Glutamate => N-Acetyl-L-glutamate. Acetyl-CoA + L-Glutamate <=> CoA + N-Acetyl-L-glutamate (R00259, EC 2.3.1.1). Catalysed by glutamate N-acetyltransferase / amino-acid N-acetyltransferase: argJ (I6J18_09655).
Step 2: N-Acetyl-L-glutamate => N-Acetyl-L-glutamate 5-phosphate. ATP + N-Acetyl-L-glutamate <=> ADP + N-Acetyl-L-glutamate 5-phosphate (R02649, EC 2.7.2.8). Catalysed by acetylglutamate kinase: argB (I6J18_09650).
Step 3: N-Acetyl-L-glutamate 5-phosphate => N-Acetyl-L-glutamate 5-semialdehyde. N-Acetyl-L-glutamate 5-semialdehyde + Orthophosphate + NADP+ <=> N-Acetyl-L-glutamate 5-phosphate + NADPH + H+ (R03443, EC 1.2.1.38). Catalysed by N-acetyl-gamma-glutamyl-phosphate reductase: I6J18_09660.
Step 4: N-Acetyl-L-glutamate 5-semialdehyde => N-Acetylornithine. N-Acetylornithine + 2-Oxoglutarate <=> N-Acetyl-L-glutamate 5-semialdehyde + L-Glutamate (R02283, EC 2.6.1.11). Catalysed by acetylornithine/N-succinyldiaminopimelate aminotransferase: I6J18_09645.
Step 5: N-Acetylornithine => L-Ornithine. N-Acetylornithine + H2O <=> Acetate + L-Ornithine (R00669, EC 3.5.1.16). Catalysed by acetylornithine deacetylase: I6J18_22305. Alternatively: N-Acetylornithine + L-Glutamate <=> L-Ornithine + N-Acetyl-L-glutamate (R02282, EC 2.3.1.35). Catalysed by glutamate N-acetyltransferase / amino-acid N-acetyltransferase: argJ.

[Leucine biosynthesis, 2-oxoisovalerate => 2-oxoisocaproate (module M00432, complete in this genome)]
Step 1: 3-Methyl-2-oxobutanoic acid + Acetyl-CoA => alpha-Isopropylmalate. alpha-Isopropylmalate + CoA <=> Acetyl-CoA + 3-Methyl-2-oxobutanoic acid + H2O (R01213, EC 2.3.3.13). Catalysed by 2-isopropylmalate synthase: I6J18_18965.
Step 2: alpha-Isopropylmalate => (2R,3S)-3-Isopropylmalate. alpha-Isopropylmalate <=> 2-Isopropylmaleate + H2O (R03968, EC 4.2.1.33). Catalysed by 3-isopropylmalate/(R)-2-methylmalate dehydratase large subunit: leuC (I6J18_18975); 3-isopropylmalate/(R)-2-methylmalate dehydratase small subunit: leuD (I6J18_18980). Then: (2R,3S)-3-Isopropylmalate <=> 2-Isopropylmaleate + H2O (R04001, EC 4.2.1.33). Catalysed by 3-isopropylmalate/(R)-2-methylmalate dehydratase large subunit: leuC; 3-isopropylmalate/(R)-2-methylmalate dehydratase small subunit: leuD.
Step 3: (2R,3S)-3-Isopropylmalate => 4-Methyl-2-oxopentanoate. (2R,3S)-3-Isopropylmalate + NAD+ <=> (2S)-2-Isopropyl-3-oxosuccinate + NADH + H+ (R04426, EC 1.1.1.85). Catalysed by 3-isopropylmalate dehydrogenase: leuB (I6J18_18970). Then: 4-Methyl-2-oxopentanoate + CO2 <=> (2S)-2-Isopropyl-3-oxosuccinate (R01652). Non-enzymatic.

[Isoleucine biosynthesis, pyruvate => 2-oxobutanoate (module M00535, partly present)]
Step 1: Pyruvate => (R)-2-Methylmalate. Reaction R07399. No gene is listed for this step.
Step 2: (R)-2-Methylmalate => 2-Methylmaleate. (R)-2-Methylmalate <=> 2-Methylmaleate + H2O (R03896, EC 4.2.1.35). Catalysed by 3-isopropylmalate/(R)-2-methylmalate dehydratase large subunit: leuC; 3-isopropylmalate/(R)-2-methylmalate dehydratase small subunit: leuD.
Step 3: 2-Methylmaleate => D-erythro-3-Methylmalate. 2-Methylmaleate + H2O <=> D-erythro-3-Methylmalate (R03898, EC 4.2.1.35). Catalysed by 3-isopropylmalate/(R)-2-methylmalate dehydratase large subunit: leuC; 3-isopropylmalate/(R)-2-methylmalate dehydratase small subunit: leuD.
Step 4: D-erythro-3-Methylmalate => 2-Oxobutanoate. 2-Oxobutanoate + CO2 + NADH + H+ <=> D-erythro-3-Methylmalate + NAD+ (R00994, EC 1.1.1.85). Catalysed by 3-isopropylmalate dehydrogenase: leuB.

[Further reactions]
  L-Aspartate => 4-Phospho-L-aspartate. ATP + L-Aspartate <=> ADP + 4-Phospho-L-aspartate (R00480, EC 2.7.2.4). Catalysed by aspartate kinase: dapG (I6J18_06335), I6J18_11830, I6J18_18825.
  4-Phospho-L-aspartate => L-Aspartate 4-semialdehyde. L-Aspartate 4-semialdehyde + Orthophosphate + NADP+ <=> 4-Phospho-L-aspartate + NADPH + H+ (R02291, EC 1.2.1.11). Catalysed by aspartate-semialdehyde dehydrogenase: asd (I6J18_06340).
  Links 2-Oxoglutarate + L-Phenylalanine and L-Glutamate + Phenylpyruvate. L-Phenylalanine + 2-Oxoglutarate <=> Phenylpyruvate + L-Glutamate (R00694, EC 2.6.1.1). Catalysed by aspartate aminotransferase: I6J18_21805.
  Links 2-Oxoglutarate + L-Tyrosine and L-Glutamate + 3-(4-Hydroxyphenyl)pyruvate. L-Tyrosine + 2-Oxoglutarate <=> 3-(4-Hydroxyphenyl)pyruvate + L-Glutamate (R00734, EC 2.6.1.1). Catalysed by aspartate aminotransferase: I6J18_21805.
  2-Oxoglutarate => Succinyl-CoA. 2 Reduced ferredoxin + Succinyl-CoA + CO2 + 2 H+ <=> 2 Oxidized ferredoxin + 2-Oxoglutarate + CoA (R01197, EC 1.2.7.11, 1.2.7.3). Catalysed by 2-oxoglutarate/2-oxoacid ferredoxin oxidoreductase subunit alpha: I6J18_06210; 2-oxoglutarate/2-oxoacid ferredoxin oxidoreductase subunit beta: I6J18_06205.
  2-Oxoglutarate => Succinyl-CoA. 2-Oxoglutarate + CoA + NAD+ <=> Succinyl-CoA + CO2 + NADH + H+ (R08549, EC 1.2.1.105). Catalysed by 2-oxoglutarate dehydrogenase E1 component: sucA (I6J18_22630); dihydrolipoyl dehydrogenase: lpdA (I6J18_07465), lpdA (I6J18_20985); 2-oxoglutarate dehydrogenase E2 component (dihydrolipoamide succinyltransferase): odhB (I6J18_22635).
  2-Oxoadipate => Glutaryl-CoA. 2-Oxoadipate + CoA + NAD+ <=> Glutaryl-CoA + CO2 + NADH + H+ (R01933, EC 1.2.1.-). Catalysed by dihydrolipoyl dehydrogenase: lpdA; 2-oxoglutarate dehydrogenase E2 component (dihydrolipoamide succinyltransferase): odhB.
  Pyruvate => Acetyl-CoA. Pyruvate + CoA + NAD+ <=> Acetyl-CoA + CO2 + NADH + H+ (R00209, EC 1.2.1.104). Catalysed by pyruvate dehydrogenase E1 component subunit alpha: pdhA (I6J18_07480); pyruvate dehydrogenase E1 component subunit beta: I6J18_07475; dihydrolipoyl dehydrogenase: lpdA; pyruvate dehydrogenase E2 component (dihydrolipoyllysine-residue acetyltransferase): I6J18_07470.
  Pyruvate => Acetyl-CoA. 2 Reduced ferredoxin + Acetyl-CoA + CO2 + 2 H+ <=> 2 Oxidized ferredoxin + Pyruvate + CoA (R01196, EC 1.2.7.11). Catalysed by 2-oxoglutarate/2-oxoacid ferredoxin oxidoreductase subunit alpha: I6J18_06210; 2-oxoglutarate/2-oxoacid ferredoxin oxidoreductase subunit beta: I6J18_06205.
  3-Methyl-2-oxobutanoic acid => 2-Methylpropanoyl-CoA. 3-Methyl-2-oxobutanoic acid + CoA + NAD+ <=> 2-Methylpropanoyl-CoA + CO2 + NADH + H+ (R01210, EC 1.2.1.25). Catalysed by 2-oxoisovalerate dehydrogenase E1 component subunit alpha: I6J18_20990; 2-oxoisovalerate dehydrogenase E1 component subunit beta: I6J18_20995; dihydrolipoyl dehydrogenase: lpdA; 2-oxoisovalerate dehydrogenase E2 component (dihydrolipoyl transacylase): I6J18_21000.
  2-Oxobutanoate <=> (S)-2-Aminobutanoate. (S)-2-Aminobutanoate + 2-Oxoglutarate <=> 2-Oxobutanoate + L-Glutamate (R10991, EC 2.6.1.42). Catalysed by branched-chain amino acid aminotransferase: I6J18_03805.
  (S)-3-Methyl-2-oxopentanoic acid => (S)-2-Methylbutanoyl-CoA. (S)-3-Methyl-2-oxopentanoic acid + CoA + NAD+ <=> (S)-2-Methylbutanoyl-CoA + CO2 + NADH + H+ (R03171, EC 1.2.1.25). Catalysed by 2-oxoisovalerate dehydrogenase E1 component subunit alpha: I6J18_20990; 2-oxoisovalerate dehydrogenase E1 component subunit beta: I6J18_20995; dihydrolipoyl dehydrogenase: lpdA; 2-oxoisovalerate dehydrogenase E2 component (dihydrolipoyl transacylase): I6J18_21000.
  Oxaloacetate <=> L-Aspartate. L-Aspartate + 2-Oxoglutarate <=> Oxaloacetate + L-Glutamate (R00355, EC 2.6.1.1). Catalysed by aspartate aminotransferase: I6J18_21805.
  alpha-Isopropylmalate => (2R,3S)-3-Isopropylmalate. (2R,3S)-3-Isopropylmalate <=> alpha-Isopropylmalate (R10170, EC 4.2.1.33). Catalysed by 3-isopropylmalate/(R)-2-methylmalate dehydratase large subunit: leuC; 3-isopropylmalate/(R)-2-methylmalate dehydratase small subunit: leuD.
  (2R,3S)-3-Isopropylmalate => 4-Methyl-2-oxopentanoate. (2R,3S)-3-Isopropylmalate + NAD+ <=> 4-Methyl-2-oxopentanoate + CO2 + NADH + H+ (R10052, EC 1.1.1.85). Catalysed by 3-isopropylmalate dehydrogenase: leuB.
  4-Methyl-2-oxopentanoate <=> L-Leucine. L-Leucine + 2-Oxoglutarate <=> 4-Methyl-2-oxopentanoate + L-Glutamate (R01090, EC 2.6.1.42). Catalysed by branched-chain amino acid aminotransferase: I6J18_03805.
  4-Methyl-2-oxopentanoate => 3-Methylbutanoyl-CoA. 4-Methyl-2-oxopentanoate + CoA + NAD+ <=> 3-Methylbutanoyl-CoA + CO2 + NADH + H+ (R01651, EC 1.2.1.25). Catalysed by 2-oxoisovalerate dehydrogenase E1 component subunit alpha: I6J18_20990; 2-oxoisovalerate dehydrogenase E1 component subunit beta: I6J18_20995; dihydrolipoyl dehydrogenase: lpdA; 2-oxoisovalerate dehydrogenase E2 component (dihydrolipoyl transacylase): I6J18_21000.
  2-(2'-Methylthio)ethylmalic acid <=> 3-(2'-Methylthio)ethylmalic acid (R08620, EC 4.2.1.170). Catalysed by 3-isopropylmalate/(R)-2-methylmalate dehydratase large subunit: leuC.
  Links 2-Oxo-5-methylthiopentanoic acid and Homomethionine. 2-Oxo-5-methylthiopentanoic acid + L-Amino acid <=> Homomethionine + 2-Oxo acid (R08622, EC 2.6.1.-). Catalysed by branched-chain amino acid aminotransferase: I6J18_03805.
  2-(3'-Methylthio)propylmalic acid <=> 3-(3'-Methylthio)propylmalic acid (R08624, EC 4.2.1.170). Catalysed by 3-isopropylmalate/(R)-2-methylmalate dehydratase large subunit: leuC.
  Links 2-Oxo-6-methylthiohexanoic acid and Dihomomethionine. 2-Oxo-6-methylthiohexanoic acid + L-Amino acid <=> Dihomomethionine + 2-Oxo acid (R08626, EC 2.6.1.-). Catalysed by branched-chain amino acid aminotransferase: I6J18_03805.
  2-(4'-Methylthio)butylmalic acid <=> 3-(4'-Methylthio)butylmalic acid (R08628, EC 4.2.1.170). Catalysed by 3-isopropylmalate/(R)-2-methylmalate dehydratase large subunit: leuC.
  2-(5'-Methylthio)pentylmalic acid <=> 3-(5'-Methylthio)pentylmalic acid (R08634, EC 4.2.1.170). Catalysed by 3-isopropylmalate/(R)-2-methylmalate dehydratase large subunit: leuC.
  2-(6'-Methylthio)hexylmalic acid <=> 3-(6'-Methylthio)hexylmalic acid (R08641, EC 4.2.1.170). Catalysed by 3-isopropylmalate/(R)-2-methylmalate dehydratase large subunit: leuC.
  2-(7'-Methylthio)heptylmalic acid <=> 3-(7'-Methylthio)heptylmalic acid (R08645, EC 4.2.1.170). Catalysed by 3-isopropylmalate/(R)-2-methylmalate dehydratase large subunit: leuC.

[Modules complete in this genome]
  Valine/isoleucine biosynthesis, pyruvate => valine / 2-oxobutanoate => isoleucine (M00019)
  Ornithine biosynthesis, glutamate => ornithine (M00028)
  Citrate cycle, first carbon oxidation, oxaloacetate => 2-oxoglutarate (M00010)
  Citrate cycle, second carbon oxidation, 2-oxoglutarate => oxaloacetate (M00011)
  Leucine biosynthesis, 2-oxoisovalerate => 2-oxoisocaproate (M00432)
  Pyruvate oxidation, pyruvate => acetyl-CoA (M00307)
